SRR9205629.asm1 (Gibbons-Lab/2021_microbiome_course_data): Xenobiotic tolerance
Organism: an organism or community that the file does not name
11 reactions and 3 genes.
The model file names no subsystems; reactions are grouped by the subsystem or pathway that their identifiers have in BiGG, VMH, KEGG or MetaCyc, so a group may be only a fragment of its pathway.

1. TNT nitroreductase 4 Hydroxylamino 2 6 dinitrotoluene
   H+ + 2 NADPH + 2 4 6 Trinitrotoluene => 4 Hydroxylamino 2 6 dinitrotoluene + H2O + 2 NADP+  (cytosol)
   Genes: k141_23_107

2. 2 4 6 dinitrotoluene meisenheimer dihydrideTNT derived hydroxylamines condensation
   4 Hydroxylamino 2 6 dinitrotoluene + 2 4 6 trinitrotoluene Meisenheimer dihydride complex => N N bis 3 5 dinitrotolyl amine + H2O + Nitrite  (cytosol)
   Genes: none (spontaneous)

3. N N bis 3 5 dinitrotolyl  amine extrusion pump
   N N bis 3 5 dinitrotolyl amine [cytosol] + H+ [periplasm] => N N bis 3 5 dinitrotolyl amine [extracellular space] + H+ [cytosol]
   Genes: k141_4_33 and k141_83_18

4. TNT nitroreductase 4 Hydroxylamino 2 6 dinitrotoluene
   H+ + 2 NADH + 2 4 6 Trinitrotoluene => 4 Hydroxylamino 2 6 dinitrotoluene + H2O + 2 NAD+  (cytosol)
   Genes: k141_23_107

5. TNT nitroreductase 2 Hydroxylamino 4 6 dinitrotoluene
   H+ + 2 NADPH + 2 4 6 Trinitrotoluene => 2 Hydroxylamino 4 6 dinitrotoluene + H2O + 2 NADP+  (cytosol)
   Genes: k141_23_107

6. 2 4 6 dinitrotoluene meisenheimer dihydrideTNT derived hydroxylamines condensation
   2 Hydroxylamino 4 6 dinitrotoluene + 2 4 6 trinitrotoluene Meisenheimer dihydride complex => N 2 methyl 3 5 dinitrophenyl 4 methyl 3 5 dinitroaniline + H2O + Nitrite  (cytosol)
   Genes: none (spontaneous)

7. N  2 methyl 3 5 dinitrophenyl  4 methyl 3 5 dinitroaniline extrusion pump
   N 2 methyl 3 5 dinitrophenyl 4 methyl 3 5 dinitroaniline [cytosol] + H+ [periplasm] => N 2 methyl 3 5 dinitrophenyl 4 methyl 3 5 dinitroaniline [extracellular space] + H+ [cytosol]
   Genes: k141_4_33 and k141_83_18

8. TNT nitroreductase 2 Hydroxylamino 4 6 dinitrotoluene
   H+ + 2 NADH + 2 4 6 Trinitrotoluene => 2 Hydroxylamino 4 6 dinitrotoluene + H2O + 2 NAD+  (cytosol)
   Genes: k141_23_107

9. TNT nitroreductase Meisenheimer monohydride complex forming
   H+ + NADPH + 2 2 4 6 Trinitrotoluene => NADP+ + 2 2 4 6 Trinitrotoluene Meisenheimer monohydride complex  (cytosol)

10. TNT nitroreductase Meisenheimer dihydride complex forming
   H+ + NADPH + 2 2 4 6 Trinitrotoluene Meisenheimer monohydride complex => NADP+ + 2 2 4 6 trinitrotoluene Meisenheimer dihydride complex  (cytosol)

11. 2 4 6 trinitrotoluene extrusion pump
   H+ [periplasm] + 2 4 6 Trinitrotoluene [cytosol] => H+ [cytosol] + 2 4 6 Trinitrotoluene [extracellular space]
   Genes: k141_4_33 and k141_83_18

Genes: k141_4_33, k141_83_18, k141_23_107